# O-Antigen repeat unit biosynthesis - Synechococcus sp. NB0720_010
KEGG pathway syno00542
Organism: Synechococcus sp. NB0720_010 (Prokaryotes > Bacteria > Cyanobacteriota > Synechococcus)
Genes are placed on KEGG's reference pathway by orthology. The organism may not use every step.
Only part of this genome's gene assignments is listed here.
Class: Metabolism > Glycan biosynthesis and metabolism

Genes
  LY254_07035: undecaprenyl/decaprenyl-phosphate alpha-N-acetylglucosaminyl 1-phosphate transferase [K02851; EC 2.7.8.33, 2.7.8.35]
